Metabolism of xenobiotics by cytochrome P450 in Eggerthella lenta DSM 2243
Subsystem of 479437.5 (emmamglass/Bacterial_Pathogens_GENRE_Database), a genome-scale metabolic model of Eggerthella lenta DSM 2243. It holds 20 reactions and 2 genes.
The model file names no subsystems; reactions are grouped by the subsystem or pathway that their identifiers have in BiGG, VMH, KEGG or MetaCyc, so a group may be only a fragment of its pathway.
Identifiers like gei:GEI7407_0628 are KEGG genes, often of other species, which seem to stand in for this genome's matching genes.

1. glutathione-S-transferase, EC 2.5.1.18
   2,3-Epoxyaflatoxin B1 + GSH <=> Aflatoxin B1exo-8,9-epoxide-GSH  (cytosol)
   Genes: gei:GEI7407_0628

2. 1,1-Dichloroethylene-Epoxide:Glutathione S-(Chloroepoxyethyl)Transferase [2-(S-Glutathionyl)Acetyl-Chloride-Forming], EC 2.5.1.18
   2,2-Dichlorooxirane + GSH <=> 2-(S-Glutathionyl)acetyl chloride + Cl- + H+  (cytosol)
   Genes: gei:GEI7407_0628

3. Trichloroethene:Glutathione S-(1,2-Dichlorovinyl)Transferase, EC 2.5.1.18
   TCE + GSH <=> DCVG + H+ + Cl-  (cytosol)
   Genes: gei:GEI7407_0628

4. 2-(S-Glutathionyl)Acetyl-Chloride:Glutathione 2-(S-Glutathionyl)Acetyltransferase, EC 2.5.1.18
   GSH + 2-(S-Glutathionyl)acetyl chloride <=> 2-(S-Glutathionyl)acetyl glutathione + H+ + Cl-  (cytosol)
   Genes: gei:GEI7407_0628

5. Chloroacetyl-Chloride:Glutathione S-Chloroacetyltransferase, EC 2.5.1.18
   Chloroacetyl chloride + GSH <=> S-(2-Chloroacetyl)glutathione + H+ + Cl-  (cytosol)
   Genes: gei:GEI7407_0628

6. 1-Nitro-5-Hydroxy-6-Glutathionyl-5,6-Dihydronaphthalene Glutathione-Lyase (Epoxide-Forming), EC 2.5.1.18
   1-Nitronaphthalene-5,6-oxide + GSH <=> 1-Nitro-5-hydroxy-6-glutathionyl-5,6-dihydronaphthalene  (cytosol)
   Genes: gei:GEI7407_0628

7. 1-Nitro-7-Hydroxy-8-Glutathionyl-7,8-Dihydronaphthalene Glutathione-Lyase (Epoxide-Forming), EC 2.5.1.18
   1-Nitronaphthalene-7,8-oxide + GSH <=> 1-Nitro-7-hydroxy-8-glutathionyl-7,8-dihydronaphthalene  (cytosol)
   Genes: gei:GEI7407_0628

8. 2,3-Dihydro-2-S-Glutathionyl-3-Hydroxy Bromobenzene Glutathione-Lyase (Epoxide-Forming), EC 2.5.1.18
   Bromobenzene-2,3-oxide + GSH <=> 2,3-Dihydro-2-S-glutathionyl-3-hydroxy bromobenzene  (cytosol)
   Genes: gei:GEI7407_0628

9. 7,8-dihydro-7-hydroxy-8-S-glutathionyl-benzo[a]pyrene hydrolase, EC 2.5.1.18
   Benzo[a]pyrene-cis-7,8-dihydrodiol + GSH <=> 7,8-Dihydro-7-hydroxy-8-S-glutathionyl-benzo[a]pyrene + H2O  (cytosol)
   Genes: gei:GEI7407_0628

10. (1S)-Hydroxy-(2S)-Glutathionyl-1,2-Dihydronaphthalene Glutathione-Lyase (Epoxide-Forming), EC 2.5.1.18
   (1S,2R)-Naphthalene epoxide + GSH <=> (1S)-Hydroxy-(2S)-glutathionyl-1,2-dihydronaphthalene  (cytosol)
   Genes: gei:GEI7407_0628

11. S-(2,2-Dichloro-1-Hydroxy)Ethyl-Glutathione 2,2-Dichloroacetaldehyde-Lyase (Glutathione-Forming), EC 2.5.1.18
   2,2-Dichloroacetaldehyde + GSH <=> S-(2,2-Dichloro-1-hydroxy)ethyl glutathione  (cytosol)
   Genes: gei:GEI7407_0628

12. 4,5-Dihydro-4-Hydroxy-5-S-Glutathionyl-Benzo[A]Pyrene Glutathione-Lyase (Epoxide-Forming), EC 2.5.1.18
   Benzo[a]pyrene-4,5-oxide + GSH <=> 4,5-Dihydro-4-hydroxy-5-S-glutathionyl-benzo[a]pyrene  (cytosol)
   Genes: gei:GEI7407_0628

13. 2-Bromoacetaldehyde:Glutathione S-(Formylmethyl)Transferase, EC 2.5.1.18
   2-Bromoacetaldehyde + GSH <=> HBr + S-(Formylmethyl)glutathione + H+  (cytosol)
   Genes: gei:GEI7407_0628

14. 1,2-Dibromoethane:Glutathione Ethylenetransferase, EC 2.5.1.18
   1,2-Dibromoethane + GSH <=> Glutathione episulfonium ion + H+ + 2 HBr  (cytosol)
   Genes: gei:GEI7407_0628

15. (1R)-Glutathionyl-(2R)-Hydroxy-1,2-Dihydronaphthalene Glutathione-Lyase (Epoxide-Forming), EC 2.5.1.18
   GSH + (1S,2R)-Naphthalene epoxide <=> (1R)-Glutathionyl-(2R)-hydroxy-1,2-dihydronaphthalene  (cytosol)
   Genes: gei:GEI7407_0628

16. 3,4-Dihydro-3-Hydroxy-4-S-Glutathionyl Bromobenzene Glutathione-Lyase (Epoxide-Forming), EC 2.5.1.18
   Bromobenzene-3,4-oxide + GSH <=> 3,4-Dihydro-3-hydroxy-4-S-glutathionyl bromobenzene  (cytosol)
   Genes: gei:GEI7407_0628

17. 1-Nitro-5-Glutathionyl-6-Hydroxy-5,6-Dihydronaphthalene Glutathione-Lyase (Epoxide-Forming), EC 2.5.1.18
   GSH + 1-Nitronaphthalene-5,6-oxide <=> 1-Nitro-5-glutathionyl-6-hydroxy-5,6-dihydronaphthalene  (cytosol)
   Genes: gei:GEI7407_0628

18. (1R)-Hydroxy-(2R)-Glutathionyl-1,2-Dihydronaphthalene Glutathione-Lyase (Epoxide-Forming), EC 2.5.1.18
   (1R,2S)-Naphthalene epoxide + GSH <=> (1R)-Hydroxy-(2R)-glutathionyl-1,2-dihydronaphthalene  (cytosol)
   Genes: gei:GEI7407_0628

19. 1-Nitro-7-Glutathionyl-8-Hydroxy-7,8-Dihydronaphthalene Glutathione-Lyase (Epoxide-Forming), EC 2.5.1.18
   GSH + 1-Nitronaphthalene-7,8-oxide <=> 1-Nitro-7-glutathionyl-8-hydroxy-7,8-dihydronaphthalene  (cytosol)
   Genes: gei:GEI7407_0628

20. Trichloroethanol:NAD+ oxidoreductase, EC 1.1.1.1
   Chloral hydrate + NADH + H+ <=> Trichloroethanol + H2O + NAD  (cytosol)
   Genes: ele:Elen_2478

Genes: gei:GEI7407_0628, ele:Elen_2478